Cardiolipin Biosynthesis CL(i-15:0/i-20:0/21:0/22:0) (PW557183)

Organism: Mus musculus
Category: Metabolic
Propagated by homology from PW502295

Reactions among these elements
1. Dihydroxyacetone phosphate + NADH => Glycerol 3-phosphate + NAD; enzyme: Glycerol-3-phosphate dehydrogenase [NAD(+)], cytoplasmic (Gpd1)
2. Isopentadecanoyl-CoA + Glycerol 3-phosphate => Coenzyme A + LysoPA(i-15:0/0:0); enzyme: Glycerol-3-phosphate acyltransferase

Proteins
Glycerol-3-phosphate dehydrogenase [NAD(+)], cytoplasmic (Gpd1, P13707); Glycerol-3-phosphate dehydrogenase [NAD(+)], cytoplasmic (Gpd1, Q5DTS5); 1-Acyl-sn-glycerol-3-phosphate acyltransferase epsilon (Agpat5, Q9D1E8); 1-acyl-sn-glycerol-3-phosphate acyltransferase epsilon (Agpat5, Q8CGN6); Phosphatidate cytidylyltransferase 2 (Cds2, Q99L43); Phosphatidate cytidylyltransferase 2 (Cds2, Q6NSU1); CDP-diacylglycerol--glycerol-3-phosphate 3-phosphatidyltransferase, mitochondrial (Pgs1, Q8BHF7); CDP-diacylglycerol--glycerol-3-phosphate 3-phosphatidyltransferase, mitochondrial (Pgs1, Q8R4R7); Phosphatidylglycerophosphatase and protein-tyrosine phosphatase 1 (Ptpmt1, Q66GT5); Phosphatidylglycerophosphatase and protein-tyrosine phosphatase 1 (Ptpmt1, Q9D622); Glycerol-3-phosphate acyltransferase; Cardiolipin synthase

Genes in the diagram
Gpam, Crls1

Metabolites
CDP-DG(i-15:0/i-20:0); Coenzyme A; Cytidine monophosphate; Cytidine triphosphate; Dihydroxyacetone phosphate; Glycerol 3-phosphate; Hydrogen Ion; Isoeicosanoyl-CoA; Isopentadecanoyl-CoA; LysoPA(i-15:0/0:0); NAD; NADH; PG(16:0/16:0); Phosphate; Pyrophosphate; Water

Description
Cardiolipin (CL) is an important component of the inner mitochondrial membrane where it constitutes about 20% of the total lipid composition. It is essential for the optimal function of numerous enzymes that are involved in mitochondrial energy metabolism (Wikipedia). Cardiolipin biosynthesis occurs mainly in the mitochondria, but there also exists an alternative synthesis route for CDP-diacylglycerol that takes place in the endoplasmic reticulum. This second route may supplement this pathway. All membrane-localized enzymes are coloured dark green in the image. First, dihydroxyacetone phosphate (or glycerone phosphate) from glycolysis is used by the cytosolic enzyme glycerol-3-phosphate dehydrogenase [NAD(+)] to synthesize sn-glycerol 3-phosphate. Second, the mitochondrial outer membrane enzyme glycerol-3-phosphate acyltransferase esterifies an acyl-group to the sn-1 position of sn-glycerol 3-phosphate to form 1-acyl-sn-glycerol 3-phosphate (lysophosphatidic acid or LPA). Third, the enzyme 1-acyl-sn-glycerol-3-phosphate acyltransferase converts LPA into phosphatidic acid (PA or 1,2-diacyl-sn-glycerol 3-phosphate) by esterifying an acyl-group to the sn-2 position of the glycerol backbone. PA is then transferred to the inner mitochondrial membrane to continue cardiolipin synthesis. Fourth, magnesium-dependent phosphatidate cytidylyltransferase catalyzes the conversion of PA into CDP-diacylglycerol. Fifth, CDP-diacylglycerol--glycerol-3-phosphate 3-phosphatidyltransferase synthesizes phosphatidylglycerophosphate (PGP). Sixth, phosphatidylglycerophosphatase and protein-tyrosine phosphatase dephosphorylates PGP to form phosphatidylglycerol (PG). Last, cardiolipin synthase catalyzes the synthesis of cardiolipin by transferring a phosphatidyl group from a second CDP-diacylglycerol to PG. It requires a divalent metal cation cofactor.